iAF1260_fromGAMS (auz107/DS_Lab): Murein Recycling
Organism: an organism or community that the file does not name
38 reactions.
The model file names no subsystems; reactions are grouped by the subsystem or pathway that their identifiers have in BiGG, VMH, KEGG or MetaCyc, so a group may be only a fragment of its pathway.

1. D-alanine-D-alanine dipeptidase, EC 3.4.13.22
   H2O + D-Alanyl-D-alanine => 2 ala-D  (periplasm)

2. murein D,D-endopeptidase (murein3px4p) (periplasm)
   two disacharide linked murein units, tripeptide crosslinked tetrapeptide (A2pm->D-ala) (middle of chain) + H2O => two linked disacharide tetrapeptide and tripeptide murein units (uncrosslinked, middle of chain)  (periplasm)

3. murein lytic transglycosylase (murein4p3p) (periplasm)
   two linked disacharide tetrapeptide and tripeptide murein units (uncrosslinked, middle of chain) => N-Acetyl-D-glucosamine(anhydrous)N-Acetylmuramyl-tripeptide + N-Acetyl-D-glucosamine(anhydrous)N-Acetylmuramyl-tetrapeptide  (periplasm)

4. N-Acetyl-D-glucosamine(anhydrous)N-Acetylmuramyl-tripeptide amidase
   H2O + N-Acetyl-D-glucosamine(anhydrous)N-Acetylmuramyl-tripeptide => L-alanine-D-glutamate-meso-2,6-diaminoheptanedioate + N-Acetyl-D-glucosamine(anhydrous)N-Acetylmuramic acid  (periplasm)

5. tripeptide (LalaDgluMdap) transport via ABC system (periplasm)
   H2O [periplasm] + L-alanine-D-glutamate-meso-2,6-diaminoheptanedioate [periplasm] + ATP [cytosol] => H+ [periplasm] + Phosphate [periplasm] + ADP [cytosol] + L-alanine-D-glutamate-meso-2,6-diaminoheptanedioate [periplasm]

6. L-alanyl-gamma-D-glutamyl-meso-diaminopimelate hydrolase
   L-alanine-D-glutamate-meso-2,6-diaminoheptanedioate [periplasm] + H2O [periplasm] => 26dap-M [periplasm] + L-alanine-D-glutamate [cytosol]

7. L-alanyl-gamma-glutamate epimerase, EC 5.1.1.20
   L-alanine-D-glutamate <=> L-alanine-L-glutamate  (cytosol)

8. L-alanyl-gamma-L-glutamate peptidase, EC 3.4.13.18
   H2O [periplasm] + L-alanine-L-glutamate [cytosol] => glu-L [periplasm] + ala-L [periplasm]

9. UDP-N-acetylmuramate:L-alanyl-gamma-D-glutamyl-meso-diaminopimelate ligase
   UDP-N-acetylmuramate [cytosol] + L-alanine-D-glutamate-meso-2,6-diaminoheptanedioate [periplasm] + ATP [cytosol] => UDP-N-acetylmuramoyl-L-alanyl-D-gamma-glutamyl-meso-2,6-diaminopimelate [cytosol] + H+ [periplasm] + ADP [cytosol] + Phosphate [periplasm]

10. N-Acetyl-D-glucosamine(anhydrous)N-Acetylmuramyl beta -1,4-N-acetylglucosaminidase
   N-Acetyl-D-glucosamine(anhydrous)N-Acetylmuramic acid [periplasm] + H2O [periplasm] => 1,6-anhydrous-N-Acetylmuramate [cytosol] + N-Acetyl-D-glucosamine [periplasm]

11. N-acetylglucosamine kinase, EC 2.7.1.59
   ATP [cytosol] + N-Acetyl-D-glucosamine [periplasm] => ADP [cytosol] + H+ [periplasm] + N-Acetyl-D-glucosamine 6-phosphate [cytosol]

12. _1,6-anhydrous-N-Acetylmuramate kinase
   H2O [periplasm] + ATP [cytosol] + 1,6-anhydrous-N-Acetylmuramate [cytosol] => H+ [periplasm] + ADP [cytosol] + N-acetylmuramate 6-phosphate [cytosol]

13. GlcNAc-anhMurNAc transport in via proton symport (periplasm)
   H+ + N-Acetyl-D-glucosamine(anhydrous)N-Acetylmuramic acid => H+ + N-Acetyl-D-glucosamine(anhydrous)N-Acetylmuramic acid  (periplasm)

14. N-Acetyl-D-glucosamine(anhydrous)N-Acetylmuramyl-tripeptide amidase (periplasm)
   N-Acetyl-D-glucosamine(anhydrous)N-Acetylmuramyl-tripeptide + H2O => N-Acetyl-D-glucosamine(anhydrous)N-Acetylmuramic acid + L-alanine-D-glutamate-meso-2,6-diaminoheptanedioate  (periplasm)

15. N-Acetyl-D-glucosamine(anhydrous)N-Acetylmuramyl-tripeptide beta -1,4-N-acetylglucosaminidase
   N-Acetyl-D-glucosamine(anhydrous)N-Acetylmuramyl-tripeptide [periplasm] + H2O [periplasm] => 1,6-anhydrous-N-Acetylmuramyl-tripeptide [cytosol] + N-Acetyl-D-glucosamine [periplasm]

16. anhydrous-N-Acetylmuramyl-tripeptide amidase
   1,6-anhydrous-N-Acetylmuramyl-tripeptide [cytosol] + H2O [periplasm] => 1,6-anhydrous-N-Acetylmuramate [cytosol] + L-alanine-D-glutamate-meso-2,6-diaminoheptanedioate [periplasm]

17. GlcNAc-anhMurNAc tripeptide transport in via proton symport (periplasm)
   N-Acetyl-D-glucosamine(anhydrous)N-Acetylmuramyl-tripeptide + H+ => H+ + N-Acetyl-D-glucosamine(anhydrous)N-Acetylmuramyl-tripeptide  (periplasm)

18. N-Acetyl-D-glucosamine(anhydrous)N-Acetylmuramyl-tetrapeptide amidase
   H2O + N-Acetyl-D-glucosamine(anhydrous)N-Acetylmuramyl-tetrapeptide => N-Acetyl-D-glucosamine(anhydrous)N-Acetylmuramic acid + L-alanine-D-glutamate-meso-2,6-diaminoheptanedioate-D-alanine  (periplasm)

19. tetrapeptide L,D-carboxypeptidase
   H2O + L-alanine-D-glutamate-meso-2,6-diaminoheptanedioate-D-alanine => L-alanine-D-glutamate-meso-2,6-diaminoheptanedioate + ala-D  (periplasm)

20. tetrapeptide L,D-carboxypeptidase (periplasm)
   H2O + L-alanine-D-glutamate-meso-2,6-diaminoheptanedioate-D-alanine => L-alanine-D-glutamate-meso-2,6-diaminoheptanedioate + ala-D  (periplasm)

21. tetrapeptide (LalaDgluMdapDala) transport via ABC system (periplasm)
   L-alanine-D-glutamate-meso-2,6-diaminoheptanedioate-D-alanine [periplasm] + H2O [periplasm] + ATP [cytosol] => H+ [periplasm] + ADP [cytosol] + Phosphate [periplasm] + L-alanine-D-glutamate-meso-2,6-diaminoheptanedioate-D-alanine [periplasm]

22. UDP-N-acetylmuramate:L-alanyl-gamma-D-glutamyl-meso-diaminopimelate-D-alanine ligase
   UDP-N-acetylmuramate [cytosol] + ATP [cytosol] + L-alanine-D-glutamate-meso-2,6-diaminoheptanedioate-D-alanine [periplasm] => UDP-N-acetylmuramoyl-L-alanyl-D-gamma-glutamyl-meso-2,6-diaminopimelate-D-alanine [cytosol] + Phosphate [periplasm] + ADP [cytosol] + H+ [periplasm]

23. UDP-N-acetylmuramoyl-L-alanyl-D-gamma-glutamyl-meso-2,6-diaminopimelate-D-alanine L,D-carboxypeptidase
   H2O [periplasm] + UDP-N-acetylmuramoyl-L-alanyl-D-gamma-glutamyl-meso-2,6-diaminopimelate-D-alanine [cytosol] => UDP-N-acetylmuramoyl-L-alanyl-D-gamma-glutamyl-meso-2,6-diaminopimelate [cytosol] + ala-D [periplasm]

24. N-Acetyl-D-glucosamine(anhydrous)N-Acetylmuramyl-tetrapeptide amidase (periplasm)
   N-Acetyl-D-glucosamine(anhydrous)N-Acetylmuramyl-tetrapeptide + H2O => N-Acetyl-D-glucosamine(anhydrous)N-Acetylmuramic acid + L-alanine-D-glutamate-meso-2,6-diaminoheptanedioate-D-alanine  (periplasm)

25. N-Acetyl-D-glucosamine(anhydrous)N-Acetylmuramyl-tetrapeptide L,D-carboxypeptidase
   N-Acetyl-D-glucosamine(anhydrous)N-Acetylmuramyl-tetrapeptide + H2O => ala-D + N-Acetyl-D-glucosamine(anhydrous)N-Acetylmuramyl-tripeptide  (periplasm)

26. N-Acetyl-D-glucosamine(anhydrous)N-Acetylmuramyl-tetrapeptide L,D-carboxypeptidase (periplasmic)
   H2O + N-Acetyl-D-glucosamine(anhydrous)N-Acetylmuramyl-tetrapeptide => ala-D + N-Acetyl-D-glucosamine(anhydrous)N-Acetylmuramyl-tripeptide  (periplasm)

27. N-Acetyl-D-glucosamine(anhydrous)N-Acetylmuramyl-tetrapeptide beta -1,4-N-acetylglucosaminidase
   N-Acetyl-D-glucosamine(anhydrous)N-Acetylmuramyl-tetrapeptide [periplasm] + H2O [periplasm] => N-Acetyl-D-glucosamine [periplasm] + 1,6-anhydrous-N-Acetylmuramyl-tetrapeptide [cytosol]

28. anhydrous-N-Acetylmuramyl-tetrapeptide amidase
   H2O [periplasm] + 1,6-anhydrous-N-Acetylmuramyl-tetrapeptide [cytosol] => 1,6-anhydrous-N-Acetylmuramate [cytosol] + L-alanine-D-glutamate-meso-2,6-diaminoheptanedioate-D-alanine [periplasm]

29. anhydrous-N-Acetylmuramyl-tetrapeptide L,D-carboxypeptidase
   1,6-anhydrous-N-Acetylmuramyl-tetrapeptide [cytosol] + H2O [periplasm] => 1,6-anhydrous-N-Acetylmuramyl-tripeptide [cytosol] + ala-D [periplasm]

30. GlcNAc-anhMurNAc tetrapeptide transport in via proton symport (periplasm)
   N-Acetyl-D-glucosamine(anhydrous)N-Acetylmuramyl-tetrapeptide + H+ => N-Acetyl-D-glucosamine(anhydrous)N-Acetylmuramyl-tetrapeptide + H+  (periplasm)

31. murein D,D-endopeptidase (murein5px4p) (periplasm)
   two disacharide linked murein units, pentapeptide crosslinked tetrapeptide (A2pm->D-ala) (middle of chain) + H2O => two linked disacharide pentapeptide and tetrapeptide murein units (uncrosslinked, middle of chain)  (periplasm)

32. murein D,D-endopeptidase (murein4px4px4p) (periplasm)
   H2O + three disacharide linked murein units (tetrapeptide crosslinked tetrapeptide (A2pm->D-ala) & tetrapeptide corsslinked tetrapeptide (A2pm->D-ala)) (middle of chain) => three disacharide linked murein units (tetrapeptide crosslinked tetrapeptide (A2pm->D-ala), one uncrosslinked tetrapaptide) (middle of chain)  (periplasm)

33. murein lytic transglycosylase (murein4px4p4p) (periplasm)
   three disacharide linked murein units (tetrapeptide crosslinked tetrapeptide (A2pm->D-ala), one uncrosslinked tetrapaptide) (middle of chain) => two disacharide linked murein units, tetrapeptide corsslinked tetrapeptide (A2pm->D-ala) (middle of chain) + N-Acetyl-D-glucosamine(anhydrous)N-Acetylmuramyl-tetrapeptide  (periplasm)

34. murein D,D-endopeptidase (murein4px4p) (periplasm)
   H2O + two disacharide linked murein units, tetrapeptide corsslinked tetrapeptide (A2pm->D-ala) (middle of chain) => two linked disacharide tetrapeptide murein units (uncrosslinked, middle of chain)  (periplasm)

35. murein lytic transglycosylase (murein4p4p) (periplasm)
   two linked disacharide tetrapeptide murein units (uncrosslinked, middle of chain) => 2 N-Acetyl-D-glucosamine(anhydrous)N-Acetylmuramyl-tetrapeptide  (periplasm)

36. murein L,D-endopeptidase (murein3px3p) (periplasm)
   two disacharide linked murein units, tripeptide crosslinked tripeptide (A2pm->A2pm) (middle of chain) + H2O => two linked disacharide tripeptide murein units (uncrosslinked, middle of chain)  (periplasm)

37. murein lytic transglycosylase (murein3p3p) (periplasm)
   two linked disacharide tripeptide murein units (uncrosslinked, middle of chain) => 2 N-Acetyl-D-glucosamine(anhydrous)N-Acetylmuramyl-tripeptide  (periplasm)

38. murein L,D-endopeptidase (murein5px3p) (periplasm)
   H2O + two disacharide linked murein units, pentapeptide corsslinked tripeptide (A2pm->A2pm) (middle of chain) => two linked disacharide pentapeptide and tripeptide murein units (uncrosslinked, middle of chain)  (periplasm)